Pathway: Carbon fixation in photosynthetic organisms - Mycoplasmoides gallisepticum R(low)
KEGG pathway mga00710
Organism: Mycoplasmoides gallisepticum R(low) (Prokaryotes > Bacteria > Mycoplasmatota > Mycoplasmoides)
Projected from a reference pathway through KEGG orthologs, so not all of it need apply to this organism.
Class: Metabolism > Energy metabolism

## Reductive pentose phosphate cycle (Calvin cycle) (module M00165, partly present)
(1) CO2 + D-Ribulose 1,5-bisphosphate => 3-Phospho-D-glycerate. Reaction R00024. No gene is listed for this step.
(2) 3-Phospho-D-glycerate => 3-Phospho-D-glyceroyl phosphate. ATP + 3-Phospho-D-glycerate <=> ADP + 3-Phospho-D-glyceroyl phosphate (R01512, EC 2.7.2.3). Catalysed by phosphoglycerate kinase: pgk (MGA_1187).
(3) 3-Phospho-D-glyceroyl phosphate => D-Glyceraldehyde 3-phosphate. D-Glyceraldehyde 3-phosphate + Orthophosphate + NAD+ <=> 3-Phospho-D-glyceroyl phosphate + NADH + H+ (R01061, EC 1.2.1.12). Catalysed by glyceraldehyde 3-phosphate dehydrogenase (phosphorylating): MGA_0330, gapd (MGA_1186).
(4) D-Glyceraldehyde 3-phosphate <=> Glycerone phosphate (R01015, EC 5.3.1.1). Catalysed by triosephosphate isomerase (TIM): tpiA (MGA_0357).
(5) D-Glyceraldehyde 3-phosphate + Glycerone phosphate => D-Fructose 1,6-bisphosphate. D-Fructose 1,6-bisphosphate <=> Glycerone phosphate + D-Glyceraldehyde 3-phosphate (R01068, EC 4.1.2.13). Catalysed by fructose-bisphosphate aldolase, class II: fba (MGA_0498).
(6) D-Fructose 1,6-bisphosphate => D-Fructose 6-phosphate. Reaction R00762. No gene is listed for this step.
(7) D-Fructose 6-phosphate + D-Glyceraldehyde 3-phosphate <=> D-Erythrose 4-phosphate + D-Xylulose 5-phosphate (R01067, EC 2.2.1.1). Catalysed by transketolase: tktA_2 (MGA_0342), tktA_1 (MGA_0666).
(8) D-Erythrose 4-phosphate + Glycerone phosphate => Sedoheptulose 1,7-bisphosphate. Sedoheptulose 1,7-bisphosphate <=> Glycerone phosphate + D-Erythrose 4-phosphate (R01829, EC 4.1.2.13). Catalysed by fructose-bisphosphate aldolase, class II: fba.
(9) From the product of step 7: D-Erythrose 4-phosphate + D-Fructose 6-phosphate => Sedoheptulose 7-phosphate + D-Glyceraldehyde 3-phosphate. Reaction R08575. No gene is listed for this step.
(10) From the product of step 8: Sedoheptulose 1,7-bisphosphate => Sedoheptulose 7-phosphate. Reaction R01845. No gene is listed for this step.
(11) Sedoheptulose 7-phosphate + D-Glyceraldehyde 3-phosphate <=> D-Ribose 5-phosphate + D-Xylulose 5-phosphate (R01641, EC 2.2.1.1). Catalysed by transketolase: tktA_2, tktA_1.
(12) D-Ribose 5-phosphate <=> D-Ribulose 5-phosphate (R01056, EC 5.3.1.6). Catalysed by ribose 5-phosphate isomerase B: rpiB (MGA_0866).
(13) From the product of step 11: D-Xylulose 5-phosphate => D-Ribulose 5-phosphate. D-Ribulose 5-phosphate <=> D-Xylulose 5-phosphate (R01529, EC 5.1.3.1). Catalysed by ribulose-phosphate 3-epimerase: rpe (MGA_0455).
(14) D-Ribulose 5-phosphate => D-Ribulose 1,5-bisphosphate. Reaction R01523. No gene is listed for this step.
